One subsystem of Path2Models BMID000000142513, a genome-scale metabolic model of Acinetobacter baumannii MDR-TJ: 22 reactions and 27 genes.
The model assigns no subsystems; reactions are grouped by the KEGG pathway of their KEGG reaction, so a group may be only a fragment of its pathway. Arrows are two-way because the pipeline did not curate directions.

- 2-oxoglutarate + L-phenylalanine <=> keto-phenylpyruvate + L-glutamate in the intracellular. L-Phenylalanine:2-oxoglutarate aminotransferase (EC 2.6.1.1, 2.6.1.24, 2.6.1.42, 2.6.1.5, 2.6.1.57, 2.6.1.58, 2.6.1.60, 2.6.1.7, 2.6.1.9), encoded by ABTJ_03738 or ABTJ_03145 or ABTJ_00929.
- CO(2) + (2-hydroxyphenyl)acetate <=> keto-phenylpyruvate + dioxygen in the intracellular. Phenylpyruvate:oxygen oxidoreductase (hydroxylating,decarboxylating) (EC 1.13.11.27), encoded by ABTJ_00066.
- H2O + dioxygen + phenylethylamine <=> NH4(+) + hydrogen peroxide + phenylacetaldehyde in the intracellular. Phenethylamine:oxygen oxidoreductase (deaminating) (EC 1.4.3.21, 1.4.3.22, 1.4.3.4, 1.4.3.6), encoded by ABTJ_01742.
- H2O + D-phenylalanine zwitterion + an oxidized electron acceptor <=> NH4(+) + keto-phenylpyruvate + AH2 in the intracellular. D-phenylalanine:acceptor oxidoreductase (deaminating) (EC 1.4.99.1), encoded by ABTJ_01603 or ABTJ_03714.
- H(+) + H2O + 2-phenylacetamide <=> H(+) + NH4(+) + phenylacetate in the intracellular. 2-phenylacetamide amidohydrolase (EC 3.5.1.4), encoded by ABTJ_01732.
- H2O + NAD(+) + L-phenylalanine <=> H(+) + NADH(2-) + NH4(+) + keto-phenylpyruvate in the intracellular. L-phenylalanine:NAD+ oxidoreductase (deaminating) (EC 1.4.1.20, 1.4.1.9), encoded by ABTJ_00929 or ABTJ_03145 or ABTJ_03738.
- H2O + phenylacetaldehyde + NAD(+) <=> 2 H(+) + NADH(2-) + phenylacetate in the intracellular. Phenylacetaldehyde:NAD+ oxidoreductase (EC 1.2.1.39, 1.2.1.5), encoded by ABTJ_01744.
- H(+) + NADH(2-) + dioxygen + (2E)-3-phenylprop-2-enoate <=> (2E)-3-(cis-5,6-dihydroxycyclohexa-1,3-dien-1-yl)prop-2-enoate + NAD(+) in the intracellular. trans-cinnamate,NADH:oxygen oxidoreductase (2,3-hydroxylating) (EC 1.14.12.19), encoded by ABTJ_02860 or ABTJ_02865.
- H(+) + NADH(2-) + 3-phenylpropionate + dioxygen <=> 3-(cis-5,6-dihydroxycyclohexa-1,3-dienyl)propanoate + NAD(+) in the intracellular. 3-phenylpropanoate,NADH:oxygen oxidoreductase (2,3-hydroxylating) (EC 1.14.12.19), encoded by ABTJ_02860 or ABTJ_02865.
- H(+) + NADH(2-) + 3-oxoadipyl-CoA(5-) <=> 3-hydroxyadipyl-CoA + NAD(+) in the intracellular. (S)-3-hydroxyacyl-CoA:NAD+ oxidoreductase (EC 1.1.1.157, 1.1.1.35), encoded by ABTJ_02319 or ABTJ_02364 or ABTJ_00604 or ABTJ_03469.
- H2O + 2,3-didehydroadipoyl-CoA <=> 3-hydroxyadipyl-CoA in the intracellular. (3S)-3-hydroxyacyl-CoA hydro-lyase (EC 4.2.1.17), encoded by ABTJ_02366 or ABTJ_03704 or ABTJ_00604 or ABTJ_03469.
- diphosphate(3-) + AMP + phenylacetyl-CoA(4-) <=> CoA + ATP + phenylacetate in the intracellular. Phenylacetate:CoA ligase (EC 6.2.1.-, 6.2.1.30), encoded by ABTJ_02362.
- H2O + phenylacetaldehyde + NADP(+) <=> H(+) + H(+) + phenylacetate + NADPH in the intracellular. Aldehyde:NADP+ oxidoreductase (EC 1.2.1.39, 1.2.1.5), encoded by ABTJ_01744.
- H2O + dioxygen + L-phenylalanine <=> NH4(+) + keto-phenylpyruvate + hydrogen peroxide in the intracellular. L-Phenylalanine:oxygen oxidoreductase (deaminating) (EC 1.4.3.2), encoded by ABTJ_00929 or ABTJ_03145 or ABTJ_03738.
- pyruvate + L-phenylalanine <=> keto-phenylpyruvate + L-alanine zwitterion in the intracellular. L-phenylalanine:pyruvate aminotransferase (EC 2.6.1.58), encoded by ABTJ_00929 or ABTJ_03145 or ABTJ_03738.
- dioxygen + L-phenylalanine <=> CO(2) + 2-phenylacetamide in the intracellular. L-Phenylalanine:oxygen 2-oxidoreductase (decarboxylating) (EC 1.11.1.21, 1.11.1.7), encoded by ABTJ_03367.
- H2O + 2-(1,2-epoxy-1,2-dihydrophenyl)acetyl-CoA + NADP(+) <=> H(+) + dioxygen + phenylacetyl-CoA(4-) + NADPH in the intracellular. phenylacetyl-CoA:oxygen oxidoreductase (1,2-epoxidizing) (EC 1.14.13.149), encoded by ABTJ_02367 or ABTJ_02368 or ABTJ_02369 or ABTJ_02370 or ABTJ_02371.
- benzoate + glycine <=> N-benzoylglycine + H2O in the intracellular. N-Benzoylglycine amidohydrolase (EC 3.5.1.32), encoded by ABTJ_03101.
- oxepin-CoA <=> 2-(1,2-epoxy-1,2-dihydrophenyl)acetyl-CoA in the intracellular. 2-(1,2-epoxy-1,2-dihydrophenyl)acetyl-CoA isomerase (EC 5.3.3.18), encoded by ABTJ_02365.
- H2O + oxepin-CoA <=> 3-oxo-5,6-dehydrosuberyl-CoA semialdehyde in the intracellular. 2-oxepin-2(3H)-ylideneacetyl-CoA hydrolyase (EC 3.7.1.16), encoded by ABTJ_02372.
- H2O + 3-oxo-5,6-dehydrosuberyl-CoA semialdehyde + NADP(+) <=> 2 H(+) + 3-oxo-5,6-dehydrosuberyl-CoA + NADPH in the intracellular. 3-oxo-5,6-dehydrosuberyl-CoA semialdehyde:NADP+ oxidoreductase (EC 1.17.1.7), encoded by ABTJ_02372.
- CoA + 3-oxo-5,6-dehydrosuberyl-CoA <=> acetyl-CoA(4-) + 2,3-didehydroadipoyl-CoA in the intracellular. R09839, encoded by ABTJ_02365.

Genes: ABTJ_02362, ABTJ_01742, ABTJ_00066, ABTJ_03738, ABTJ_03145, ABTJ_00929, ABTJ_01603, ABTJ_03714, ABTJ_01744, ABTJ_01732, ABTJ_02860, ABTJ_02865, ABTJ_03101, ABTJ_03367, ABTJ_02367, ABTJ_02368, ABTJ_02369, ABTJ_02370, ABTJ_02371, ABTJ_02365, ABTJ_02372, ABTJ_02366, ABTJ_03704, ABTJ_00604, ABTJ_03469, ABTJ_02319, ABTJ_02364

Subsystem: Phenylalanine metabolism